Thiamine metabolism in Lactobacillus fermentum IFO 3956
Subsystem of AGORA 1.03 Lactobacillus fermentum IFO 3956, a genome-scale metabolic model of Lactobacillus fermentum IFO 3956. It holds 4 reactions and 6 genes.

1. hydroxyethylthiazole kinase, EC 2.7.1.50
   4-Methyl-5-(2-hydroxyethyl)-thiazole + ATP => 4-Methyl-5-(2-phosphoethyl)-thiazole + ADP + H+  (cytosol)
   Genes: 334390.12.peg.936

2. thiamine-phosphate diphosphorylase, EC 2.5.1.3
   2-Methyl-4-amino-5-hydroxymethylpyrimidine diphosphate + 4-Methyl-5-(2-phosphoethyl)-thiazole + H+ => Diphosphate + Thiamin monophosphate  (cytosol)
   Genes: 334390.12.peg.934

3. thiazole phosphate synthesis
   ATP + L-cysteine + 1-deoxy-D-xylulose 5-phosphate + L-tyrosine => 4-Hydroxy-benzyl alcohol + 4-Methyl-5-(2-phosphoethyl)-thiazole + L-alanine + AMP + CO2 + H2O + H+ + Diphosphate  (cytosol)
   Genes: 334390.12.peg.912 or 334390.12.peg.559 or 334390.12.peg.1272

4. Thiamin Pyrophosphokinase (Ec 2.7.6.2)
   ATP + Thiamin => AMP + H+ + Thiamine diphosphate  (cytosol)
   Genes: 334390.12.peg.1434